One subsystem of Aedes_orthofinder_Recon3D (natJimenez/eukaryo_methods), a genome-scale metabolic model of Homo sapiens: 10 reactions and 5 genes.
The model file names no subsystems; reactions are grouped by the subsystem or pathway that their identifiers have in BiGG, VMH, KEGG or MetaCyc, so a group may be only a fragment of its pathway.

1. 3Beta-Hydroxy-Delta5-Steroid Dehydrogenase
   Dehydroepiandrosterone + NAD+ -> Androst-5-Ene-3,17-Dione + H+ + NADH  (endoplasmic reticulum)
   Genes: (5566270) or (5566270)

2. Steroid Delta-Isomerase
   Androst-5-Ene-3,17-Dione + H+ + NAD+ -> Androst-4-ene-3,17-dione + NADH  (endoplasmic reticulum)
   Genes: (5566270) or (5566270)

3. 3Beta-Hydroxy-Delta5-Steroid Dehydrogenase
   17alpha-Hydroxypregnenolone + NAD+ -> Pregn-5-Ene-3,20-Dione-17-Ol + H+ + NADH  (cytosol)
   Genes: (5566270) or (5566270)

4. Steroid Delta-Isomerase
   Pregn-5-Ene-3,20-Dione-17-Ol -> 17alpha-Hydroxyprogesterone  (cytosol)
   Genes: (5566270) or (5566270)

5. Unspecific Monooxygenase
   2 H+ + O2 + Tststerone c -> H2O + W hydroxy testosterone; 19-Hydroxytestosterone  (cytosol)
   Genes: 5565588

6. Peroxidase
   17beta-estradiol-3,4-semiquinone + 2 H2O <-> Hydrogen peroxide + 4,17 dihydroxy estradiol  (cytosol)
   Genes: 5571409

7. Peroxidase
   17beta-estradiol-3,4-semiquinone + 2 H2O <-> Hydrogen peroxide + 4,17 dihydroxy estradiol  (lysosome)
   Genes: 5571409

8. 3Beta-Hydroxy-Delta5-Steroid Dehydrogenase
   Dehydroepiandrosterone + NAD+ -> Androst-5-Ene-3,17-Dione + H+ + NADH  (cytosol)
   Genes: (5566270) or (5566270)

9. Steroid Delta-Isomerase
   Androst-5-Ene-3,17-Dione + H+ + NAD+ -> Androst-4-ene-3,17-dione + NADH  (cytosol)
   Genes: (5566270) or (5566270)

10. 3-Oxo-5Alpha-Steroid 4-Dehydrogenase (NADP+)
   H+ + NADPH + Tststerone c -> 5alpha-Dihydrotestosterone + NADP+  (cytosol)
   Genes: 110674017 and 5575734

Subsystem: ANDROGEN AND ESTROGEN SYNTHESIS AND METABOLISM